One subsystem of SRR22360833_bin.19 (ParkinsonLab/Chicken_microbiome), a genome-scale metabolic model of an organism or community that the file does not name: 3 reactions and 1 gene.

reaction | equation | compartment | EC | gene rule | PMID
L-Leucine:2-oxoglutarate aminotransferase | 2-Oxoglutarate + L-Leucine ⇌ L-Glutamate + 4MOP | cytosol | 2.6.1.42 | k141_95553_2887_1844 | -
L-Valine:2-oxoglutarate aminotransferase | 2-Oxoglutarate + L-Valine ⇌ L-Glutamate + 3-Methyl-2-oxobutanoate | cytosol | 2.6.1.42 | k141_95553_2887_1844 | -
L-Isoleucine:2-oxoglutarate aminotransferase | 2-Oxoglutarate + L-Isoleucine ⇌ L-Glutamate + 3MOP | cytosol | 2.6.1.42 | k141_95553_2887_1844 | -

Subsystem: L-valine degradation III (oxidative Stickland reaction)